Microbial metabolism in diverse environments - Pelagibacterium flavum (part 2 of 2)
KEGG pathway pem01120
Organism: Pelagibacterium flavum (Prokaryotes > Bacteria > Alphaproteobacteria > Pelagibacterium)
Derived from the reference map by orthology, which does not show that the pathway is active here.

[Further reactions]
- (S)-Malate <=> Glyoxylate. (S)-Malate + CoA <=> Acetyl-CoA + H2O + Glyoxylate (R00472, EC 2.3.3.9). Catalysed by malate synthase: OF122_05730.
- Pyruvate <=> Phosphoenolpyruvate. ATP + Pyruvate <=> ADP + Phosphoenolpyruvate (R00200, EC 2.7.1.40). Catalysed by pyruvate kinase: pyk (OF122_04230).
- Pyruvate <=> Acetyl-CoA. Pyruvate + CoA + NAD+ <=> Acetyl-CoA + CO2 + NADH + H+ (R00209, EC 1.2.1.104). Catalysed by pyruvate dehydrogenase E1 component subunit alpha: pdhA (OF122_10830); pyruvate dehydrogenase E1 component subunit beta: OF122_10825; dihydrolipoyl dehydrogenase: lpdA (OF122_01255), lpdA (OF122_10810); pyruvate dehydrogenase E2 component (dihydrolipoyllysine-residue acetyltransferase): OF122_10820.
- Succinate semialdehyde <=> Succinate. Succinate semialdehyde + NAD+ + H2O <=> Succinate + NADH + H+ (R00713, EC 1.2.1.16). Catalysed by succinate-semialdehyde dehydrogenase / glutarate-semialdehyde dehydrogenase: OF122_01455, OF122_03785, OF122_12200.
- Succinate semialdehyde <=> Succinate. Succinate semialdehyde + NADP+ + H2O <=> Succinate + NADPH + H+ (R00714, EC 1.2.1.16, 1.2.1.79). Catalysed by succinate-semialdehyde dehydrogenase / glutarate-semialdehyde dehydrogenase: OF122_01455, OF122_03785, OF122_12200.
- L-Glutamate <=> L-Glutamine. 2 L-Glutamate + NADP+ <=> L-Glutamine + 2-Oxoglutarate + NADPH + H+ (R00114, EC 1.4.1.13). Catalysed by glutamate synthase (NADPH) large chain: gltB; glutamate synthase (NADPH) small chain: OF122_03910.
- L-Glutamate <=> 2-Oxoglutarate. L-Glutamate + NAD+ + H2O <=> 2-Oxoglutarate + Ammonia + NADH + H+ (R00243, EC 1.4.1.2). Catalysed by glutamate dehydrogenase: OF122_00965.
- 2-Oxoglutarate <=> Succinyl-CoA. 2-Oxoglutarate + CoA + NAD+ <=> Succinyl-CoA + CO2 + NADH + H+ (R08549, EC 1.2.1.105). Catalysed by 2-oxoglutarate dehydrogenase E1 component: OF122_01240; dihydrolipoyl dehydrogenase: lpdA; 2-oxoglutarate dehydrogenase E2 component (dihydrolipoamide succinyltransferase): odhB (OF122_01245).
- 4-Aminobutanoate <=> Succinate semialdehyde. 4-Aminobutanoate + 2-Oxoglutarate <=> Succinate semialdehyde + L-Glutamate (R01648, EC 2.6.1.19). Catalysed by 4-aminobutyrate aminotransferase / (S)-3-amino-2-methylpropionate transaminase / 5-aminovalerate transaminase: gabT.
- L-Glutamate <=> L-Glutamyl-tRNA(Glu). tRNA(Glu) + L-Glutamate + ATP <=> L-Glutamyl-tRNA(Glu) + Diphosphate + AMP (R05578, EC 6.1.1.17). Catalysed by glutamyl-tRNA synthetase: gltX (OF122_11000), gltX (OF122_14480).
- 5-Aminolevulinate <=> Porphobilinogen. 2 5-Aminolevulinate <=> Porphobilinogen + 2 H2O (R00036, EC 4.2.1.24). Catalysed by porphobilinogen synthase: hemB (OF122_11845).
- Porphobilinogen <=> Hydroxymethylbilane. 4 Porphobilinogen + H2O <=> Hydroxymethylbilane + 4 Ammonia (R00084, EC 2.5.1.61). Catalysed by hydroxymethylbilane synthase: hemC (OF122_01040).
- Hydroxymethylbilane <=> Uroporphyrinogen III. Hydroxymethylbilane <=> Uroporphyrinogen III + H2O (R03165, EC 4.2.1.75). Catalysed by uroporphyrinogen-III synthase: OF122_01035.
- Uroporphyrinogen III <=> Precorrin 2. 2 S-Adenosyl-L-methionine + Uroporphyrinogen III <=> 2 S-Adenosyl-L-homocysteine + Precorrin 2 (R03194, EC 2.1.1.107). Catalysed by uroporphyrin-III C-methyltransferase / precorrin-2 dehydrogenase / sirohydrochlorin ferrochelatase: cysG (OF122_05225), cysG (OF122_08185); uroporphyrin-III C-methyltransferase: cobA (OF122_17830).
- Precorrin 2 <=> Sirohydrochlorin. Precorrin 2 + NAD+ <=> Sirohydrochlorin + NADH + H+ (R03947, EC 1.3.1.76). Catalysed by uroporphyrin-III C-methyltransferase / precorrin-2 dehydrogenase / sirohydrochlorin ferrochelatase: cysG.
- Isocitrate <=> Glyoxylate. Isocitrate <=> Succinate + Glyoxylate (R00479, EC 4.1.3.1). Catalysed by isocitrate/methylisocitrate lyase: aceA (OF122_00195).
- 3-Phospho-D-glycerate <=> 3-Phosphonooxypyruvate. 3-Phospho-D-glycerate + NAD+ <=> 3-Phosphonooxypyruvate + NADH + H+ (R01513, EC 1.1.1.95). Catalysed by D-3-phosphoglycerate dehydrogenase / 2-oxoglutarate reductase: serA (OF122_04630).
- Glycerone phosphate <=> Methylglyoxal. Glycerone phosphate <=> Methylglyoxal + Orthophosphate (R01016, EC 4.2.3.3). Catalysed by methylglyoxal synthase: OF122_02685.
- D-Ribose 5-phosphate <=> 5-Phospho-alpha-D-ribose 1-diphosphate. ATP + D-Ribose 5-phosphate <=> AMP + 5-Phospho-alpha-D-ribose 1-diphosphate (R01049, EC 2.7.6.1). Catalysed by ribose-phosphate pyrophosphokinase: OF122_06000, OF122_06655.
- L-Serine <=> O-Acetyl-L-serine. L-Serine + Acetyl-CoA <=> O-Acetyl-L-serine + CoA (R00586, EC 2.3.1.30). Catalysed by serine O-acetyltransferase: cysE (OF122_08750).
- Hydrogen sulfide + O-Acetyl-L-serine <=> Acetate + L-Cysteine. O-Acetyl-L-serine + Hydrogen sulfide <=> L-Cysteine + Acetate (R00897, EC 2.5.1.47). Catalysed by cysteine synthase: OF122_11380.
- L-Serine <=> 5,10-Methylenetetrahydromethanopterin. L-Serine + 5,6,7,8-Tetrahydromethanopterin <=> 5,10-Methylenetetrahydromethanopterin + Glycine + H2O (R09099, EC 2.1.2.1). Catalysed by glycine hydroxymethyltransferase: OF122_11820.
- 2-Phospho-D-glycerate <=> 3-Phospho-D-glycerate (R01518, EC 5.4.2.11). Catalysed by 2,3-bisphosphoglycerate-dependent phosphoglycerate mutase: OF122_00445.
- alpha-D-Glucose 6-phosphate <=> beta-D-Fructose 6-phosphate (R02740, EC 5.3.1.9). Catalysed by glucose-6-phosphate isomerase: pgi.
- 3-Fumarylpyruvate <=> Fumarate + Pyruvate. 3-Fumarylpyruvate + H2O <=> Fumarate + Pyruvate (R01085, EC 3.7.1.20). Catalysed by fumarylpyruvate hydrolase: OF122_00725.
- 4-Hydroxybenzoate <=> Phenol. 4-Hydroxybenzoate <=> Phenol + CO2 (R01238, EC 4.1.1.61). Catalysed by flavin prenyltransferase: OF122_14110.
- 3,4-Dihydroxybenzoate <=> 3-Carboxy-cis,cis-muconate. 3,4-Dihydroxybenzoate + Oxygen <=> 3-Carboxy-cis,cis-muconate (R01631, EC 1.13.11.3). Catalysed by protocatechuate 3,4-dioxygenase, alpha subunit: pcaG (OF122_09140); protocatechuate 3,4-dioxygenase, beta subunit: pcaH (OF122_09135).
- 4-Hydroxybenzoate <=> 3,4-Dihydroxybenzoate. 4-Hydroxybenzoate + Oxygen + NADPH + H+ <=> 3,4-Dihydroxybenzoate + NADP+ + H2O (R01298, EC 1.14.13.2). Catalysed by p-hydroxybenzoate 3-monooxygenase: pobA (OF122_09110).
- 4-Hydroxybenzoate <=> 4-Hydroxybenzoyl-CoA. 4-Hydroxybenzoyl-CoA + H2O <=> 4-Hydroxybenzoate + CoA (R01301, EC 3.1.2.23). Catalysed by 4-hydroxybenzoyl-CoA thioesterase: OF122_05245.
- 2,3-Dihydroxytoluene <=> 2-Hydroxy-6-keto-2,4-heptadienoate. 2,3-Dihydroxytoluene + Oxygen <=> 2-Hydroxy-6-keto-2,4-heptadienoate (R04089, EC 1.13.11.2). Catalysed by catechol 2,3-dioxygenase: OF122_03775.
- Methylamine <=> Formaldehyde. Methylamine + H2O + 2 Amicyanin <=> Formaldehyde + Ammonia + 2 Reduced amicyanin + 2 H+ (R00606, EC 1.4.9.1). Catalysed by methylamine dehydrogenase light chain: OF122_03140; methylamine dehydrogenase heavy chain: OF122_03155.
- S-(Hydroxymethyl)glutathione <=> S-Formylglutathione. S-(Hydroxymethyl)glutathione + NAD+ <=> S-Formylglutathione + NADH + H+ (R06983, EC 1.1.1.284). Catalysed by S-(hydroxymethyl)glutathione dehydrogenase / alcohol dehydrogenase: OF122_08910.
- D-Gluconic acid <=> 6-Phospho-D-gluconate. ATP + D-Gluconic acid <=> ADP + 6-Phospho-D-gluconate (R01737, EC 2.7.1.12). Catalysed by gluconokinase: OF122_08720.
- 2-Dehydro-3-deoxy-D-gluconate <=> (4S)-4,6-Dihydroxy-2,5-dioxohexanoate. 2-Dehydro-3-deoxy-D-gluconate + NAD+ <=> (4S)-4,6-Dihydroxy-2,5-dioxohexanoate + NADH + H+ (R01542, EC 1.1.1.127). Catalysed by 2-dehydro-3-deoxy-D-gluconate 5-dehydrogenase: OF122_04895.
- L-Aspartate 4-semialdehyde <=> (2S,4S)-4-Hydroxy-2,3,4,5-tetrahydrodipicolinate. L-Aspartate 4-semialdehyde + Pyruvate <=> (2S,4S)-4-Hydroxy-2,3,4,5-tetrahydrodipicolinate + H2O (R10147, EC 4.3.3.7). Catalysed by 4-hydroxy-tetrahydrodipicolinate synthase: OF122_02840, dapA (OF122_11955).
- Ectoine <=> 5-Hydroxyectoine. Ectoine + 2-Oxoglutarate + Oxygen <=> 5-Hydroxyectoine + Succinate + CO2 (R08050, EC 1.14.11.55). Catalysed by ectoine hydroxylase: thpD (OF122_18735).
- 5-Hydroxyectoine <=> (2S,3S)-2-Acetamido-3-hydroxy-4-aminobutyrate. 5-Hydroxyectoine + H2O <=> (2S,3S)-2-Acetamido-3-hydroxy-4-aminobutyrate (R13638, EC 3.5.4.44). Catalysed by ectoine hydrolase: OF122_17125.
- 3-Hydroxypimeloyl-CoA <=> 3-Oxopimeloyl-CoA. 3-Hydroxypimeloyl-CoA + NAD+ <=> 3-Oxopimeloyl-CoA + NADH + H+ (R05305, EC 1.1.1.35). Catalysed by 3-hydroxyacyl-CoA dehydrogenase / enoyl-CoA hydratase / 3-hydroxybutyryl-CoA epimerase: OF122_04180.
- Xanthine <=> Urate. Xanthine + NAD+ + H2O <=> Urate + NADH + H+ (R02103, EC 1.17.1.4). Catalysed by xanthine dehydrogenase small subunit: xdhA (OF122_05705); xanthine dehydrogenase large subunit: xdhB (OF122_05710).
- 5-Hydroxyisourate <=> 5-Hydroxy-2-oxo-4-ureido-2,5-dihydro-1H-imidazole-5-carboxylate. 5-Hydroxyisourate + H2O <=> 5-Hydroxy-2-oxo-4-ureido-2,5-dihydro-1H-imidazole-5-carboxylate (R06601, EC 3.5.2.17). Catalysed by 5-hydroxyisourate hydrolase: uraH (OF122_05700).
- (S)-Allantoin <=> Allantoate. (S)-Allantoin + H2O <=> Allantoate (R02425, EC 3.5.2.5). Catalysed by allantoinase: puuE (OF122_05695), puuE (OF122_12610).
- Urea <=> HCO3- + Ammonia. Urea + 2 H2O <=> HCO3- + 2 Ammonia (R13420, EC 3.5.1.5). Catalysed by urease subunit alpha: ureC (OF122_19090); urease subunit beta: OF122_19080; urease subunit gamma: OF122_19070.
- Ammonia <=> L-Glutamine. ATP + L-Glutamate + Ammonia <=> ADP + Orthophosphate + L-Glutamine (R00253, EC 6.3.1.2). Catalysed by glutamine synthetase: glnA (OF122_10130).
- Allantoate <=> (S)-Ureidoglycine. Allantoate + H2O <=> (S)-Ureidoglycine + Ammonia + CO2 (R02423, EC 3.5.3.9). Catalysed by allantoate deiminase: OF122_12605.
- (S)-Ureidoglycine <=> (S)-Ureidoglycolate. (S)-Ureidoglycine + H2O <=> (S)-Ureidoglycolate + Ammonia (R05554, EC 3.5.3.26). Catalysed by (S)-ureidoglycine aminohydrolase: OF122_05675.
- Acrylic acid <=> Propenoyl-CoA. Acetyl-CoA + Acrylic acid <=> Acetate + Propenoyl-CoA (R05509, EC 2.8.3.12). Catalysed by glutaconate CoA-transferase, subunit A: OF122_17015; glutaconate CoA-transferase, subunit B: OF122_17020.
- 3'-Phosphoadenylyl sulfate <=> Adenylyl sulfate. 3'-Phosphoadenylyl sulfate + H2O <=> Adenylyl sulfate + Orthophosphate (R00508, EC 3.1.3.7). Catalysed by 3'(2'), 5'-bisphosphate nucleotidase: cysQ (OF122_02510).
- O-Succinyl-L-homoserine + Hydrogen sulfide <=> L-Homocysteine + Succinate (R01288, EC 2.5.1.-). Catalysed by O-succinylhomoserine sulfhydrylase: metZ (OF122_16710).
- Thiosulfate <=> Sulfite. Thiosulfate + Cyanide ion <=> Sulfite + Thiocyanate (R01931, EC 2.8.1.1). Catalysed by thiosulfate/3-mercaptopyruvate sulfurtransferase: sseA (OF122_05570), OF122_14755.
- Parapyruvate <=> Pyruvate. Parapyruvate <=> 2 Pyruvate (R00008, EC 4.1.3.17). Catalysed by 4-hydroxy-4-methyl-2-oxoglutarate aldolase: OF122_18475.
- Carbamoyl phosphate <=> Ammonia + CO2. ATP + Ammonia + HCO3- <=> ADP + Carbamoyl phosphate + H2O (R00150, EC 2.7.2.2). Catalysed by carbamate kinase: arcC (OF122_06640).
- D-Glucose 1-phosphate <=> UDP-glucose. UTP + D-Glucose 1-phosphate <=> Diphosphate + UDP-glucose (R00289, EC 2.7.7.9). Catalysed by UTP--glucose-1-phosphate uridylyltransferase: galU (OF122_03890).
- UDP-glucose <=> UDP-glucuronate. UDP-glucose + H2O + 2 NAD+ <=> UDP-glucuronate + 2 NADH + 2 H+ (R00286, EC 1.1.1.22). Catalysed by UDPglucose 6-dehydrogenase: OF122_01595, OF122_13665.
- 4-Carboxy-4-hydroxy-2-oxoadipate <=> Pyruvate + Oxaloacetate. 4-Carboxy-4-hydroxy-2-oxoadipate <=> Oxaloacetate + Pyruvate (R00350, EC 4.1.3.17). Catalysed by 4-hydroxy-4-methyl-2-oxoglutarate aldolase: OF122_18475.
- O-Phospho-L-serine <=> L-Serine. O-Phospho-L-serine + H2O <=> L-Serine + Orthophosphate (R00582, EC 3.1.3.3). Catalysed by phosphoserine phosphatase: serB (OF122_07935).
- (R)-Lactate <=> Pyruvate. (R)-Lactate + NAD+ <=> Pyruvate + NADH + H+ (R00704, EC 1.1.1.28). Catalysed by D-lactate dehydrogenase (quinone): dld (OF122_17045); D-lactate dehydrogenase: OF122_06705.
- Ethanol <=> Acetaldehyde. Ethanol + NAD+ <=> Acetaldehyde + NADH + H+ (R00754, EC 1.1.1.1). Catalysed by S-(hydroxymethyl)glutathione dehydrogenase / alcohol dehydrogenase: OF122_08910.
- D-Fructose 1-phosphate <=> Glycerone phosphate. D-Fructose 1-phosphate <=> Glycerone phosphate + D-Glyceraldehyde (R02568, EC 4.1.2.13). Catalysed by fructose-bisphosphate aldolase, class I: OF122_04410.
- alpha-D-Glucose <=> beta-D-Glucose (R01602, EC 5.1.3.3). Catalysed by aldose 1-epimerase: OF122_01585.
- D-Glucose 1-phosphate <=> alpha-D-Glucose 6-phosphate (R00959, EC 5.4.2.2). Catalysed by phosphoglucomutase: OF122_07475.
- myo-Inositol <=> 2,4,6/3,5-Pentahydroxycyclohexanone. myo-Inositol + NAD+ <=> 2,4,6/3,5-Pentahydroxycyclohexanone + NADH + H+ (R01183, EC 1.1.1.18). Catalysed by myo-inositol 2-dehydrogenase / D-chiro-inositol 1-dehydrogenase: iolG (OF122_16935).
- 2,4,6/3,5-Pentahydroxycyclohexanone <=> 3D-3,5/4-Trihydroxycyclohexane-1,2-dione. 2,4,6/3,5-Pentahydroxycyclohexanone <=> 3D-3,5/4-Trihydroxycyclohexane-1,2-dione + H2O (R02782, EC 4.2.1.44). Catalysed by inosose dehydratase: OF122_01745, iolE (OF122_16950).
- 3D-3,5/4-Trihydroxycyclohexane-1,2-dione <=> 5-Deoxy-D-glucuronate. 3D-3,5/4-Trihydroxycyclohexane-1,2-dione + H2O <=> 5-Deoxy-D-glucuronate (R08603, EC 3.7.1.22). Catalysed by 3D-(3,5/4)-trihydroxycyclohexane-1,2-dione acylhydrolase (decyclizing): iolD (OF122_16945).
- 5-Deoxy-D-glucuronate <=> 2-Deoxy-5-keto-D-gluconic acid (R08503, EC 5.3.1.30). Catalysed by 5-deoxy-glucuronate isomerase: iolB (OF122_16955).
- 2-Deoxy-5-keto-D-gluconic acid <=> 2-Deoxy-5-keto-D-gluconic acid 6-phosphate. 2-Deoxy-5-keto-D-gluconic acid + ATP <=> 2-Deoxy-5-keto-D-gluconic acid 6-phosphate + ADP (R05661, EC 2.7.1.92). Catalysed by 5-dehydro-2-deoxygluconokinase: iolC (OF122_16940).
- D-Glucuronate <=> D-Fructuronate (R01482, EC 5.3.1.12). Catalysed by glucuronate isomerase: uxaC.
- Pyridoxine <=> Pyridoxal. Pyridoxine + NADP+ <=> Pyridoxal + NADPH + H+ (R01708, EC 1.1.1.65). Catalysed by pyridoxine 4-dehydrogenase: OF122_17055.
- Pyridoxamine <=> Pyridoxal. Pyridoxamine + H2O + Oxygen <=> Pyridoxal + Ammonia + Hydrogen peroxide (R01710, EC 1.4.3.5). Catalysed by pyridoxamine 5'-phosphate oxidase: pdxH (OF122_15420).
- Pyridoxine <=> Pyridoxal. Pyridoxine + Oxygen <=> Pyridoxal + Hydrogen peroxide (R01711, EC 1.4.3.5). Catalysed by pyridoxamine 5'-phosphate oxidase: pdxH.
- O-Phospho-L-homoserine <=> L-Threonine. O-Phospho-L-homoserine + H2O <=> L-Threonine + Orthophosphate (R01466, EC 4.2.3.1). Catalysed by threonine synthase: thrC (OF122_15890).
- L-Threonine <=> Glycine. L-Threonine <=> Glycine + Acetaldehyde (R00751, EC 4.1.2.48). Catalysed by threonine aldolase: ltaE (OF122_06285).
- L-Homoserine <=> L-Aspartate 4-semialdehyde. L-Homoserine + NAD+ <=> L-Aspartate 4-semialdehyde + NADH + H+ (R01773, EC 1.1.1.3). Catalysed by homoserine dehydrogenase: OF122_11635.
- L-Homoserine <=> L-Aspartate 4-semialdehyde. L-Homoserine + NADP+ <=> L-Aspartate 4-semialdehyde + NADPH + H+ (R01775, EC 1.1.1.3). Catalysed by homoserine dehydrogenase: OF122_11635.
- L-Homoserine <=> O-Succinyl-L-homoserine. Succinyl-CoA + L-Homoserine <=> CoA + O-Succinyl-L-homoserine (R01777, EC 2.3.1.46). Catalysed by homoserine O-succinyltransferase/O-acetyltransferase: metA (OF122_08260).
- L-Rhamnose <=> L-Rhamnulose (R02437, EC 5.3.1.14). Catalysed by L-rhamnose isomerase / sugar isomerase: rhaI (OF122_16605).
- D-Mannonate <=> D-Fructuronate. D-Mannonate + NAD+ <=> D-Fructuronate + NADH + H+ (R02454, EC 1.1.1.57). Catalysed by fructuronate reductase: OF122_04130.
- 4-Hydroxyphenylacetate <=> 3,4-Dihydroxyphenylacetate. 4-Hydroxyphenylacetate + Oxygen + NADH + H+ <=> 3,4-Dihydroxyphenylacetate + NAD+ + H2O (R02698, EC 1.14.14.9). Catalysed by 4-hydroxyphenylacetate 3-monooxygenase: OF122_01845.
- N-Succinyl-LL-2,6-diaminoheptanedioate <=> LL-2,6-Diaminoheptanedioate. N-Succinyl-LL-2,6-diaminoheptanedioate + H2O <=> Succinate + LL-2,6-Diaminoheptanedioate (R02734, EC 3.5.1.18). Catalysed by succinyl-diaminopimelate desuccinylase: dapE (OF122_17510).
- LL-2,6-Diaminoheptanedioate <=> meso-2,6-Diaminoheptanedioate (R02735, EC 5.1.1.7). Catalysed by diaminopimelate epimerase: dapF (OF122_00785).
- meso-2,6-Diaminoheptanedioate <=> L-Lysine. meso-2,6-Diaminoheptanedioate <=> L-Lysine + CO2 (R00451, EC 4.1.1.20). Catalysed by diaminopimelate decarboxylase: lysA (OF122_02980).
- Vanillate <=> 3,4-Dihydroxybenzoate. Vanillate + Oxygen + NADH + H+ <=> 3,4-Dihydroxybenzoate + NAD+ + H2O + Formaldehyde (R05274, EC 1.14.13.82). Catalysed by vanillate monooxygenase: OF122_05180; vanillate monooxygenase ferredoxin subunit: OF122_05170.
- 2-Carboxy-2,5-dihydro-5-oxofuran-2-acetate <=> 3-Carboxy-cis,cis-muconate (R03307, EC 5.5.1.2). Catalysed by 3-carboxy-cis,cis-muconate cycloisomerase: OF122_09145.
- 2-Carboxy-2,5-dihydro-5-oxofuran-2-acetate <=> 2-Oxo-2,3-dihydrofuran-5-acetate. 2-Carboxy-2,5-dihydro-5-oxofuran-2-acetate <=> 2-Oxo-2,3-dihydrofuran-5-acetate + CO2 (R03470, EC 4.1.1.44). Catalysed by 4-carboxymuconolactone decarboxylase: OF122_00050, pcaC (OF122_09130).
- (2E)-5-Methylhexa-2,4-dienoyl-CoA <=> 3-Hydroxy-5-methylhex-4-enoyl-CoA. (2E)-5-Methylhexa-2,4-dienoyl-CoA + H2O <=> 3-Hydroxy-5-methylhex-4-enoyl-CoA (R08093, EC 4.2.1.17). Catalysed by 3-hydroxyacyl-CoA dehydrogenase / enoyl-CoA hydratase / 3-hydroxybutyryl-CoA epimerase: OF122_04180.
- 3-Hydroxy-5-methylhex-4-enoyl-CoA <=> 5-Methyl-3-oxo-4-hexenoyl-CoA. 3-Hydroxy-5-methylhex-4-enoyl-CoA + NAD+ <=> 5-Methyl-3-oxo-4-hexenoyl-CoA + NADH + H+ (R08094, EC 1.1.1.35). Catalysed by 3-hydroxyacyl-CoA dehydrogenase / enoyl-CoA hydratase / 3-hydroxybutyryl-CoA epimerase: OF122_04180.
- O-Phospho-L-serine <=> 3-Phosphonooxypyruvate. O-Phospho-L-serine + 2-Oxoglutarate <=> 3-Phosphonooxypyruvate + L-Glutamate (R04173, EC 2.6.1.52). Catalysed by phosphoserine aminotransferase: OF122_04625.
- 2,3,4,5-Tetrahydrodipicolinate <=> (2S,4S)-4-Hydroxy-2,3,4,5-tetrahydrodipicolinate. 2,3,4,5-Tetrahydrodipicolinate + NAD+ + H2O <=> (2S,4S)-4-Hydroxy-2,3,4,5-tetrahydrodipicolinate + NADH + H+ (R04198, EC 1.17.1.8). Catalysed by 4-hydroxy-tetrahydrodipicolinate reductase: dapB (OF122_00440).
- 2,3,4,5-Tetrahydrodipicolinate <=> (2S,4S)-4-Hydroxy-2,3,4,5-tetrahydrodipicolinate. 2,3,4,5-Tetrahydrodipicolinate + NADP+ + H2O <=> (2S,4S)-4-Hydroxy-2,3,4,5-tetrahydrodipicolinate + NADPH + H+ (R04199, EC 1.17.1.8). Catalysed by 4-hydroxy-tetrahydrodipicolinate reductase: dapB.
- 2-Pyrone-4,6-dicarboxylate <=> (1E)-4-Oxobut-1-ene-1,2,4-tricarboxylate. 2-Pyrone-4,6-dicarboxylate + H2O <=> (1E)-4-Oxobut-1-ene-1,2,4-tricarboxylate (R04277, EC 3.1.1.57). Catalysed by 2-pyrone-4,6-dicarboxylate lactonase: OF122_18540.
- 2,3,4,5-Tetrahydrodipicolinate <=> N-Succinyl-2-L-amino-6-oxoheptanedioate. Succinyl-CoA + 2,3,4,5-Tetrahydrodipicolinate + H2O <=> CoA + N-Succinyl-2-L-amino-6-oxoheptanedioate (R04365, EC 2.3.1.117). Catalysed by 2,3,4,5-tetrahydropyridine-2,6-dicarboxylate N-succinyltransferase: dapD (OF122_17505).
- N-Succinyl-LL-2,6-diaminoheptanedioate <=> N-Succinyl-2-L-amino-6-oxoheptanedioate. N-Succinyl-LL-2,6-diaminoheptanedioate + 2-Oxoglutarate <=> N-Succinyl-2-L-amino-6-oxoheptanedioate + L-Glutamate (R04475, EC 2.6.1.17). Catalysed by acetylornithine/N-succinyldiaminopimelate aminotransferase: OF122_16740.
- (1E,3E)-4-Hydroxybuta-1,3-diene-1,2,4-tricarboxylate <=> (1E)-4-Oxobut-1-ene-1,2,4-tricarboxylate. (1E)-4-Oxobut-1-ene-1,2,4-tricarboxylate <=> (1E,3E)-4-Hydroxybuta-1,3-diene-1,2,4-tricarboxylate (R07839, EC 5.3.2.8). Catalysed by 4-oxalomesaconate tautomerase: OF122_10960, OF122_18470.
- 3-Sulfocatechol <=> 2-Hydroxymuconate. 3-Sulfocatechol + Oxygen + H2O <=> 2-Hydroxymuconate + Sulfite (R07795, EC 1.13.11.2). Catalysed by catechol 2,3-dioxygenase: OF122_03775.
- Chloroacetaldehyde <=> Chloroacetic acid. Chloroacetaldehyde + NAD+ + H2O <=> Chloroacetic acid + NADH + H+ (R05286, EC 1.2.1.3). Catalysed by aldehyde dehydrogenase (NAD+): OF122_17685.
- Chloroacetic acid <=> Glycolate. Chloroacetic acid + H2O <=> Glycolate + Hydrochloric acid (R05287, EC 3.8.1.2). Catalysed by 2-haloacid dehalogenase: OF122_08985, OF122_17660.
- trans-3-Chloro-2-propene-1-ol <=> trans-3-Chloroallyl aldehyde. trans-3-Chloro-2-propene-1-ol + NAD+ <=> trans-3-Chloroallyl aldehyde + NADH + H+ (R05233, EC 1.1.1.1). Catalysed by S-(hydroxymethyl)glutathione dehydrogenase / alcohol dehydrogenase: OF122_08910.
- trans-3-Chloroallyl aldehyde <=> trans-3-Chloroacrylic acid. trans-3-Chloroallyl aldehyde + H2O <=> trans-3-Chloroacrylic acid + 2 H+ (R05237, EC 1.2.1.3). Catalysed by aldehyde dehydrogenase (NAD+): OF122_17685.
- cis-3-Chloro-2-propene-1-ol <=> cis-3-Chloroallyl aldehyde. cis-3-Chloro-2-propene-1-ol + NAD+ <=> cis-3-Chloroallyl aldehyde + NADH + H+ (R05234, EC 1.1.1.1). Catalysed by S-(hydroxymethyl)glutathione dehydrogenase / alcohol dehydrogenase: OF122_08910.
- cis-3-Chloroallyl aldehyde <=> cis-3-Chloroacrylic acid. cis-3-Chloroallyl aldehyde + H2O <=> cis-3-Chloroacrylic acid + 2 H+ (R05238, EC 1.2.1.3). Catalysed by aldehyde dehydrogenase (NAD+): OF122_17685.
- 3-Vinylcatechol <=> 2-Hydroxy-6-oxoocta-2,4,7-trienoate. 3-Vinylcatechol + Oxygen <=> 2-Hydroxy-6-oxoocta-2,4,7-trienoate (R05404, EC 1.13.11.2). Catalysed by catechol 2,3-dioxygenase: OF122_03775.
- 4-Chlorocatechol <=> 5-Chloro-2-hydroxymuconic semialdehyde. 4-Chlorocatechol + Oxygen <=> 5-Chloro-2-hydroxymuconic semialdehyde (R05406, EC 1.13.11.2). Catalysed by catechol 2,3-dioxygenase: OF122_03775.
- Urea-1-carboxylate <=> CO2. Urea-1-carboxylate + H2O <=> 2 CO2 + 2 Ammonia (R00005, EC 3.5.1.54). Catalysed by allophanate hydrolase: OF122_10640.
- Ferulate <=> Feruloyl-CoA. Ferulate + CoA + ATP <=> Feruloyl-CoA + Products of ATP breakdown (R05744, EC 6.2.1.34). Catalysed by trans-feruloyl-CoA synthase: OF122_05230.
- 4-Hydroxyphenacyl alcohol <=> 4-Hydroxybenzoate. 4-Hydroxyphenacyl alcohol + Oxygen <=> 4-Hydroxybenzoate + Formate (R01305, EC 1.13.11.41). Catalysed by 2,4'-dihydroxyacetophenone dioxygenase: OF122_14640.
- 1-Hydroxymethylnaphthalene <=> 1-Naphthaldehyde. 1-Hydroxymethylnaphthalene + NAD+ <=> 1-Naphthaldehyde + NADH + H+ (R06917, EC 1.1.1.1). Catalysed by S-(hydroxymethyl)glutathione dehydrogenase / alcohol dehydrogenase: OF122_08910.
- (2-Naphthyl)methanol <=> 2-Naphthaldehyde. (2-Naphthyl)methanol + NAD+ <=> 2-Naphthaldehyde + NADH + H+ (R06927, EC 1.1.1.1). Catalysed by S-(hydroxymethyl)glutathione dehydrogenase / alcohol dehydrogenase: OF122_08910.
- Phenylacetonitrile <=> Phenylacetic acid. Phenylacetonitrile + 2 H2O <=> Phenylacetic acid + Ammonia (R07855, EC 3.5.5.1). Catalysed by nitrilase: OF122_05320.
- Benzonitrile <=> Benzoate. Benzonitrile + 2 H2O <=> Benzoate + Ammonia (R05591, EC 3.5.5.1). Catalysed by nitrilase: OF122_05320.
- L-Fucose <=> L-Fucono-1,5-lactone. L-Fucose + NAD+ <=> L-Fucono-1,5-lactone + NADH + H+ (R08926, EC 1.1.1.122). Catalysed by D-threo-aldose 1-dehydrogenase: OF122_13585.
- L-Fucono-1,5-lactone <=> L-Fuconate. L-Fucono-1,5-lactone + H2O <=> L-Fuconate (R10689, EC 3.1.1.120). Catalysed by L-fucono-1,5-lactonase: OF122_13590.
- 2-Dehydro-3-deoxy-L-fuconate <=> 2,4-Diketo-3-deoxy-L-fuconate. 2-Dehydro-3-deoxy-L-fuconate + NAD+ <=> 2,4-Diketo-3-deoxy-L-fuconate + NADH + H+ (R10690, EC 1.1.1.434). Catalysed by 2-dehydro-3-deoxy-L-fuconate 4-dehydrogenase: OF122_13630.
- 1D-chiro-Inositol <=> 1-Keto-D-chiro-inositol. 1D-chiro-Inositol + NAD+ <=> 1-Keto-D-chiro-inositol + NADH + H+ (R09951, EC 1.1.1.369). Catalysed by myo-inositol 2-dehydrogenase / D-chiro-inositol 1-dehydrogenase: iolG.
- D-Glucosaminate-6-phosphate <=> 2-Dehydro-3-deoxy-6-phospho-D-gluconate. D-Glucosaminate-6-phosphate <=> 2-Dehydro-3-deoxy-6-phospho-D-gluconate + Ammonia (R10408, EC 4.3.1.29). Catalysed by D-glucosaminate-6-phosphate ammonia-lyase: OF122_18585.

[Other genes on the map]
- OF122_08170: 2Fe-2S iron-sulfur cluster-binding protein [K04755]
- OF122_08210: 2Fe-2S iron-sulfur cluster-binding protein [K04755]

[Modules complete in this genome]
- Ectoine biosynthesis, aspartate => ectoine (M00033)
- Pentose phosphate pathway (Pentose phosphate cycle) (M00004)
- Pentose phosphate pathway, oxidative phase, glucose-6P => ribulose-5P (M00006)
- Pentose phosphate pathway, non-oxidative phase, fructose-6P => ribose-5P (M00007)
- Entner-Doudoroff pathway, glucose-6P => glyceraldehyde-3P + pyruvate (M00008)
- Assimilatory nitrate reduction, nitrate => ammonia (M00531)
- CAM (Crassulacean acid metabolism), light (M00169)

[Related pathways]
- Glycolysis / Gluconeogenesis; Citrate cycle (TCA cycle); Pentose phosphate pathway; Fructose and mannose metabolism; Ascorbate and aldarate metabolism; Purine metabolism; Glycine, serine and threonine metabolism; Lysine biosynthesis; Lysine degradation; Tyrosine metabolism; Phenylalanine metabolism; Chlorocyclohexane and chlorobenzene degradation; Benzoate degradation; Inositol phosphate metabolism; Pyruvate metabolism; Xylene degradation; Chloroalkane and chloroalkene degradation; Naphthalene degradation; Aminobenzoate degradation; Glyoxylate and dicarboxylate metabolism; Styrene degradation; Methane metabolism; Carbon fixation by Calvin cycle; Other carbon fixation pathways; Vitamin B6 metabolism; Nicotinate and nicotinamide metabolism; Atrazine degradation; Pinene, camphor and geraniol degradation; Nitrogen metabolism; Sulfur metabolism; Caprolactam degradation
